blankName (saracardoso/Metabolic_Models): Chondroitin sulfate degradation
Organism: Homo sapiens
44 reactions and 17 genes.

1. MAR07501
   chondroitin sulfate A (GalNAc4S-GlcA) proteoglycan + H2O → [protein]-L-serine + chondroitin sulfate A (GalNAc4S-GlcA), free chain  (lysosome)
   MetaNetX MNXR96921

2. MAR07502, EC 3.1.6.12
   chondroitin sulfate A (GalNAc4S-GlcA), free chain + H2O → chondroitin sulfate A (GalNAc4S-GlcA), degradation product 1 + H+ + sulfate  (lysosome)
   Genes: ARSB
   MetaNetX MNXR104179

3. MAR07504, EC 3.2.1.52
   chondroitin sulfate A (GalNAc4S-GlcA), degradation product 1 + H2O → chondroitin sulfate A (GalNAc4S-GlcA), degradation product 2 + N-acetylgalactosamine  (lysosome)
   Genes: HEXB or HEXD or HEXA
   MetaNetX MNXR101819

4. MAR07505, EC 3.2.1.31
   chondroitin sulfate A (GalNAc4S-GlcA), degradation product 2 + H2O → chondroitin sulfate A (GalNAc4S-GlcA), degradation product 3 + glucuronate  (lysosome)
   Genes: KL or GUSB
   MetaNetX MNXR100158

5. MAR07506, EC 3.1.6.12
   chondroitin sulfate A (GalNAc4S-GlcA), degradation product 3 + H2O → chondroitin sulfate A (GalNAc4S-GlcA), degradation product 4 + H+ + sulfate  (lysosome)
   Genes: ARSB
   MetaNetX MNXR104180

6. MAR07507, EC 3.2.1.35, 3.2.1.52
   chondroitin sulfate A (GalNAc4S-GlcA), degradation product 4 + H2O → chondroitin sulfate A (GalNAc4S-GlcA), degradation product 5 + N-acetylgalactosamine  (lysosome)
   Genes: HEXB or HYAL2 or HYAL4 or SPAM1 or HYAL1 or HEXD or HYAL3 or HEXA
   MetaNetX MNXR101828

7. MAR07508
   chondroitin sulfate A (GalNAc4S-GlcA), degradation product 5 + 4 H2O → D-xylose + 2 galactose + glucuronate + H+ + sulfate  (lysosome)
   MetaNetX MNXR101072

8. MAR07503, EC 3.2.1.35, 3.2.1.52
   chondroitin sulfate A (GalNAc4S-GlcA), free chain + 2 H2O → chondroitin sulfate A (GalNAc4S-GlcA), degradation product 2 + H+ + N-acetylgalactosamine + sulfate  (lysosome)
   Genes: HEXB or HYAL2 or HYAL4 or SPAM1 or HYAL1 or HEXD or HYAL3 or HEXA
   MetaNetX MNXR101846 Closed in the default model.

9. MAR07513
   chondroitin sulfate B - dermatan sulfate (IdoA2S-GalNAc4S) proteoglycan + H2O → [protein]-L-serine + chondroitin sulfate B - dermatan sulfate (IdoA2S-GalNAc4S), free chain  (lysosome)
   MetaNetX MNXR96922

10. MAR07514, EC 3.1.6.12
   chondroitin sulfate B - dermatan sulfate (IdoA2S-GalNAc4S), free chain + H2O → chondroitin sulfate B - dermatan sulfate (IdoA2S-GalNAc4S), degradation product 1 + H+ + sulfate  (lysosome)
   Genes: ARSB
   MetaNetX MNXR104181

11. MAR07516, EC 3.2.1.52
   chondroitin sulfate B - dermatan sulfate (IdoA2S-GalNAc4S), degradation product 1 + H2O → chondroitin sulfate B - dermatan sulfate (IdoA2S-GalNAc4S), degradation product 2 + N-acetylgalactosamine  (lysosome)
   Genes: HEXB or HEXD or HEXA
   MetaNetX MNXR101829

12. MAR07517, EC 3.1.6.13
   chondroitin sulfate B - dermatan sulfate (IdoA2S-GalNAc4S), degradation product 2 + H2O → chondroitin sulfate B - dermatan sulfate (IdoA2S-GalNAc4S), degradation product 3 + H+ + sulfate  (lysosome)
   Genes: IDS
   MetaNetX MNXR104161

13. MAR07518, EC 3.2.1.76
   chondroitin sulfate B - dermatan sulfate (IdoA2S-GalNAc4S), degradation product 3 + H2O → chondroitin sulfate A (GalNAc4S-GlcA), degradation product 3 + L-iduronic acid  (lysosome)
   Genes: IDUA
   MetaNetX MNXR100800

14. MAR07515, EC 3.2.1.35, 3.2.1.52
   chondroitin sulfate B - dermatan sulfate (IdoA2S-GalNAc4S), free chain + 2 H2O → chondroitin sulfate B - dermatan sulfate (IdoA2S-GalNAc4S), degradation product 2 + H+ + N-acetylgalactosamine + sulfate  (lysosome)
   Genes: HEXB or HYAL2 or HYAL4 or SPAM1 or HYAL1 or HEXD or HYAL3 or HEXA
   MetaNetX MNXR101850 Closed in the default model.

15. MAR07525
   chondroitin sulfate C (GalNAc6S-GlcA) proteoglycan + H2O → [protein]-L-serine + chondroitin sulfate C (GalNAc6S-GlcA), free chain  (lysosome)
   MetaNetX MNXR96923

16. MAR07526, EC 3.1.6.4, 3.2.1.18, 3.2.1.23, 3.4.16.5
   chondroitin sulfate C (GalNAc6S-GlcA), free chain + H2O → chondroitin sulfate C (GalNAc6S-GlcA), degradation product 1 + H+ + sulfate  (lysosome)
   Genes: CTSA and GALNS and GLB1 and NEU1
   MetaNetX MNXR104229

17. MAR07528, EC 3.2.1.52
   chondroitin sulfate C (GalNAc6S-GlcA), degradation product 1 + H2O → chondroitin sulfate C (GalNAc6S-GlcA), degradation product 2 + N-acetylgalactosamine  (lysosome)
   Genes: HEXB or HEXD or HEXA
   MetaNetX MNXR101830

18. MAR07529, EC 3.2.1.31
   chondroitin sulfate C (GalNAc6S-GlcA), degradation product 2 + H2O → chondroitin sulfate C (GalNAc6S-GlcA), degradation product 3 + glucuronate  (lysosome)
   Genes: KL or GUSB
   MetaNetX MNXR100159

19. MAR07530, EC 3.1.6.4, 3.2.1.18, 3.2.1.23, 3.4.16.5
   chondroitin sulfate C (GalNAc6S-GlcA), degradation product 3 + H2O → chondroitin sulfate C (GalNAc6S-GlcA), degradation product 4 + H+ + sulfate  (lysosome)
   Genes: CTSA and GALNS and GLB1 and NEU1
   MetaNetX MNXR104230

20. MAR07532, EC 3.2.1.52
   chondroitin sulfate C (GalNAc6S-GlcA), degradation product 4 + H2O → chondroitin sulfate C (GalNAc6S-GlcA), degradation product 5 + N-acetylgalactosamine  (lysosome)
   Genes: HEXB or HEXD or HEXA
   MetaNetX MNXR101831

21. MAR07533
   chondroitin sulfate C (GalNAc6S-GlcA), degradation product 5 + 4 H2O → D-xylose + 2 galactose + glucuronate + H+ + sulfate  (lysosome)
   MetaNetX MNXR101073

22. MAR07531, EC 3.2.1.52
   chondroitin sulfate C (GalNAc6S-GlcA), degradation product 3 + 2 H2O → chondroitin sulfate C (GalNAc6S-GlcA), degradation product 5 + H+ + N-acetylgalactosamine + sulfate  (lysosome)
   Genes: HEXB or HEXD or HEXA
   MetaNetX MNXR101852

23. MAR07527, EC 3.2.1.52
   chondroitin sulfate C (GalNAc6S-GlcA), free chain + 2 H2O → chondroitin sulfate C (GalNAc6S-GlcA), degradation product 2 + H+ + N-acetylgalactosamine + sulfate  (lysosome)
   Genes: HEXB or HEXD or HEXA
   MetaNetX MNXR101851

24. MAR07541
   chondroitin sulfate D (GlcNAc6S-GlcA2S) proteoglycan + H2O → [protein]-L-serine + chondroitin sulfate D (GlcNAc6S-GlcA2S), free chain  (lysosome)
   MetaNetX MNXR96924

25. MAR07542, EC 3.1.6.4, 3.2.1.18, 3.2.1.23, 3.4.16.5
   chondroitin sulfate D (GlcNAc6S-GlcA2S), free chain + H2O → chondroitin sulfate D (GlcNAc6S-GlcA2S), degradation product 1 + H+ + sulfate  (lysosome)
   Genes: CTSA and GALNS and GLB1 and NEU1
   MetaNetX MNXR104231

26. MAR07544, EC 3.2.1.52
   chondroitin sulfate D (GlcNAc6S-GlcA2S), degradation product 1 + H2O → chondroitin sulfate D (GlcNAc6S-GlcA2S), degradation product 2 + N-acetylgalactosamine  (lysosome)
   Genes: HEXB or HEXD or HEXA
   MetaNetX MNXR101832

27. MAR07545
   chondroitin sulfate D (GlcNAc6S-GlcA2S), degradation product 2 + H2O → chondroitin sulfate D (GlcNAc6S-GlcA2S), degradation product 3 + H+ + sulfate  (lysosome)
   MetaNetX MNXR104162

28. MAR07546, EC 3.2.1.31
   chondroitin sulfate D (GlcNAc6S-GlcA2S), degradation product 3 + H2O → chondroitin sulfate D (GlcNAc6S-GlcA2S), degradation product 4 + glucuronate  (lysosome)
   Genes: KL or GUSB
   MetaNetX MNXR100160

29. MAR07547, EC 3.1.6.4, 3.2.1.18, 3.2.1.23, 3.4.16.5
   chondroitin sulfate D (GlcNAc6S-GlcA2S), degradation product 4 + H2O → chondroitin sulfate D (GlcNAc6S-GlcA2S), degradation product 5 + H+ + sulfate  (lysosome)
   Genes: CTSA and GALNS and GLB1 and NEU1
   MetaNetX MNXR104232

30. MAR07549, EC 3.2.1.52
   chondroitin sulfate D (GlcNAc6S-GlcA2S), degradation product 5 + H2O → chondroitin sulfate D (GlcNAc6S-GlcA2S), degradation product 6 + N-acetylgalactosamine  (lysosome)
   Genes: HEXB or HEXD or HEXA
   MetaNetX MNXR101833

31. MAR07550
   chondroitin sulfate D (GlcNAc6S-GlcA2S), degradation product 6 + H2O → chondroitin sulfate C (GalNAc6S-GlcA), degradation product 5 + H+ + sulfate  (lysosome)
   MetaNetX MNXR104163

32. MAR07548, EC 3.2.1.52
   chondroitin sulfate D (GlcNAc6S-GlcA2S), degradation product 4 + 2 H2O → chondroitin sulfate D (GlcNAc6S-GlcA2S), degradation product 6 + H+ + N-acetylgalactosamine + sulfate  (lysosome)
   Genes: HEXB or HEXD or HEXA
   MetaNetX MNXR101854

33. MAR07543, EC 3.2.1.52
   chondroitin sulfate D (GlcNAc6S-GlcA2S), free chain + 2 H2O → chondroitin sulfate D (GlcNAc6S-GlcA2S), degradation product 2 + H+ + N-acetylgalactosamine + sulfate  (lysosome)
   Genes: HEXB or HEXD or HEXA
   MetaNetX MNXR101853

34. MAR07557
   chondroitin sulfate E (GalNAc4,6diS-GlcA) proteoglycan + H2O → [protein]-L-serine + chondroitin sulfate E (GalNAc4,6diS-GlcA), free chain  (lysosome)
   MetaNetX MNXR96925

35. MAR07558, EC 3.1.6.12
   chondroitin sulfate E (GalNAc4,6diS-GlcA), free chain + H2O → chondroitin sulfate E (GalNAc4,6diS-GlcA), degradation product 1 + H+ + sulfate  (lysosome)
   Genes: ARSB
   MetaNetX MNXR104182

36. MAR07560, EC 3.1.6.4, 3.2.1.18, 3.2.1.23, 3.4.16.5
   chondroitin sulfate E (GalNAc4,6diS-GlcA), degradation product 1 + H2O → chondroitin sulfate E (GalNAc4,6diS-GlcA), degradation product 2 + H+ + sulfate  (lysosome)
   Genes: CTSA and GALNS and GLB1 and NEU1
   MetaNetX MNXR104233

37. MAR07561, EC 3.2.1.52
   chondroitin sulfate E (GalNAc4,6diS-GlcA), degradation product 2 + H2O → chondroitin sulfate E (GalNAc4,6diS-GlcA), degradation product 3 + N-acetylgalactosamine  (lysosome)
   Genes: HEXB or HEXD or HEXA
   MetaNetX MNXR101834

38. MAR07562, EC 3.2.1.31
   chondroitin sulfate E (GalNAc4,6diS-GlcA), degradation product 3 + H2O → chondroitin sulfate E (GalNAc4,6diS-GlcA), degradation product 4 + glucuronate  (lysosome)
   Genes: KL or GUSB
   MetaNetX MNXR100161

39. MAR07563, EC 3.2.1.52
   chondroitin sulfate E (GalNAc4,6diS-GlcA), degradation product 4 + 3 H2O → chondroitin sulfate E (GalNAc4,6diS-GlcA), degradation product 7 + 2 H+ + N-acetylgalactosamine + 2 sulfate  (lysosome)
   Genes: HEXB or HEXD or HEXA
   MetaNetX MNXR101856

40. MAR07567
   chondroitin sulfate E (GalNAc4,6diS-GlcA), degradation product 7 + 5 H2O → D-xylose + 2 galactose + glucuronate + 2 H+ + 2 sulfate  (lysosome)
   MetaNetX MNXR101074

41. MAR07564, EC 3.1.6.12
   chondroitin sulfate E (GalNAc4,6diS-GlcA), degradation product 4 + H2O → chondroitin sulfate E (GalNAc4,6diS-GlcA), degradation product 5 + H+ + sulfate  (lysosome)
   Genes: ARSB
   MetaNetX MNXR104183

42. MAR07565, EC 3.4.16.5, 3.2.1.35, 3.1.6.4, 3.2.1.23
   chondroitin sulfate E (GalNAc4,6diS-GlcA), degradation product 5 + H2O → chondroitin sulfate E (GalNAc4,6diS-GlcA), degradation product 6 + H+ + sulfate  (lysosome)
   Genes: CTSA or HYAL2 or HYAL4 or SPAM1 or HYAL1 or GALNS or GLB1 or HYAL3
   MetaNetX MNXR104234

43. MAR07566, EC 3.2.1.52
   chondroitin sulfate E (GalNAc4,6diS-GlcA), degradation product 6 + H2O → chondroitin sulfate E (GalNAc4,6diS-GlcA), degradation product 7 + N-acetylgalactosamine  (lysosome)
   Genes: HEXB or HEXD or HEXA
   MetaNetX MNXR101835

44. MAR07559, EC 3.2.1.35, 3.2.1.52
   chondroitin sulfate E (GalNAc4,6diS-GlcA), free chain + 3 H2O → chondroitin sulfate E (GalNAc4,6diS-GlcA), degradation product 3 + 2 H+ + N-acetylgalactosamine + 2 sulfate  (lysosome)
   Genes: HEXB or HYAL2 or HYAL4 or SPAM1 or HYAL1 or HEXD or HYAL3 or HEXA
   MetaNetX MNXR101855 Closed in the default model.